Cardiolipin Biosynthesis CL(11:0/13:0/15:0/18:0) (SMP0257932)

Organism: Mus musculus
Category: Metabolite Pathway / Metabolic

Description
Cardiolipin (CL) is an important component of the inner mitochondrial membrane where it constitutes about 20% of the total lipid composition. It is essential for the optimal function of numerous enzymes that are involved in mitochondrial energy metabolism (Wikipedia). Cardiolipin biosynthesis occurs mainly in the mitochondria, but there also exists an alternative synthesis route for CDP-diacylglycerol that takes place in the endoplasmic reticulum. This second route may supplement this pathway. All membrane-localized enzymes are coloured dark green in the image. First, dihydroxyacetone phosphate (or glycerone phosphate) from glycolysis is used by the cytosolic enzyme glycerol-3-phosphate dehydrogenase [NAD(+)] to synthesize sn-glycerol 3-phosphate. Second, the mitochondrial outer membrane enzyme glycerol-3-phosphate acyltransferase esterifies an acyl-group to the sn-1 position of sn-glycerol 3-phosphate to form 1-acyl-sn-glycerol 3-phosphate (lysophosphatidic acid or LPA). Third, the enzyme 1-acyl-sn-glycerol-3-phosphate acyltransferase converts LPA into phosphatidic acid (PA or 1,2-diacyl-sn-glycerol 3-phosphate) by esterifying an acyl-group to the sn-2 position of the glycerol backbone. PA is then transferred to the inner mitochondrial membrane to continue cardiolipin synthesis. Fourth, magnesium-dependent phosphatidate cytidylyltransferase catalyzes the conversion of PA into CDP-diacylglycerol. Fifth, CDP-diacylglycerol--glycerol-3-phosphate 3-phosphatidyltransferase synthesizes phosphatidylglycerophosphate (PGP). Sixth, phosphatidylglycerophosphatase and protein-tyrosine phosphatase dephosphorylates PGP to form phosphatidylglycerol (PG). Last, cardiolipin synthase catalyzes the synthesis of cardiolipin by transferring a phosphatidyl group from a second CDP-diacylglycerol to PG. It requires a divalent metal cation cofactor.

References
PMID 3027100, PMID 3755721, PMID 3015943, PMID 1721057, PMID 16682971, PMID 16141072